A KEGG organism pathway
Organism: Hoyosella subflava (Prokaryotes > Bacteria > Actinomycetota > Hoyosella)
Projected from a reference pathway through KEGG orthologs, so not all of it need apply to this organism.

Reaction sequence 1 (genes listed for only part of it)
1. trans-Cinnamate => cis-3-(3-Carboxyethenyl)-3,5-cyclohexadiene-1,2-diol. trans-Cinnamate + Oxygen + NADH + H+ <=> cis-3-(3-Carboxyethenyl)-3,5-cyclohexadiene-1,2-diol + NAD+ (R06783, EC 1.14.12.19). Catalysed by 3-phenylpropionate/trans-cinnamate dioxygenase ferredoxin reductase component: AS9A_2814, rubB (AS9A_3796), AS9A_3939, AS9A_4288; 3-phenylpropionate/trans-cinnamate dioxygenase ferredoxin component: nirD (AS9A_0977).
2. cis-3-(3-Carboxyethenyl)-3,5-cyclohexadiene-1,2-diol => trans-2,3-Dihydroxycinnamate. Reaction R06785. No gene is listed for this step.
3. From the substrate of step 1: trans-Cinnamate => trans-3-Hydroxycinnamate. Reaction R06781. No gene is listed for this step.
4. trans-3-Hydroxycinnamate => trans-2,3-Dihydroxycinnamate. trans-3-Hydroxycinnamate + Oxygen + NADH + H+ <=> trans-2,3-Dihydroxycinnamate + H2O + NAD+ (R06787, EC 1.14.13.127). Catalysed by 3-(3-hydroxy-phenyl)propionate hydroxylase: mhpA (AS9A_0161), AS9A_2775, AS9A_2861.
5. trans-2,3-Dihydroxycinnamate => 2-Hydroxy-6-ketononatrienedioate. trans-2,3-Dihydroxycinnamate + Oxygen <=> 2-Hydroxy-6-ketononatrienedioate (R06788, EC 1.13.11.16). Catalysed by 2,3-dihydroxyphenylpropionate 1,2-dioxygenase: mhpB (AS9A_0167).
6. 2-Hydroxy-6-ketononatrienedioate => 2-Hydroxy-2,4-pentadienoate. 2-Hydroxy-6-ketononatrienedioate + H2O <=> 2-Hydroxy-2,4-pentadienoate + Fumarate (R06789, EC 3.7.1.14). Catalysed by 2-hydroxy-6-oxonona-2,4-dienedioate hydrolase: AS9A_0166.
7. 2-Hydroxy-2,4-pentadienoate => 4-Hydroxy-2-oxopentanoate. 2-Hydroxy-2,4-pentadienoate + H2O <=> 4-Hydroxy-2-oxopentanoate (R02601, EC 4.2.1.80). Catalysed by 2-keto-4-pentenoate hydratase: AS9A_0170, AS9A_1022.
8. 4-Hydroxy-2-oxopentanoate => Acetaldehyde. Acetaldehyde + Pyruvate <=> 4-Hydroxy-2-oxopentanoate (R00750, EC 4.1.3.39). Catalysed by 4-hydroxy 2-oxovalerate aldolase: AS9A_0172, AS9A_1020.
9. Acetaldehyde => Acetyl-CoA. Acetaldehyde + CoA + NAD+ <=> Acetyl-CoA + NADH + H+ (R00228, EC 1.2.1.10). Catalysed by acetaldehyde dehydrogenase: AS9A_0171, AS9A_1019.

Further reactions
2-Hydroxymuconate <=> gamma-Oxalocrotonate (R03966, EC 5.3.2.6). Catalysed by 4-oxalocrotonate tautomerase: AS9A_1449.
2-Hydroxy-5-methyl-cis,cis-muconate <=> 2-Oxo-5-methyl-cis-muconate (R05389, EC 5.3.2.6). Catalysed by 4-oxalocrotonate tautomerase: AS9A_1449.
4-Methylbenzyl alcohol => p-Tolualdehyde. 4-Methylbenzyl alcohol + NAD+ <=> p-Tolualdehyde + NADH + H+ (R05282, EC 1.1.1.90). Catalysed by aryl-alcohol dehydrogenase: adhB (AS9A_4422).
2-Methylbenzyl alcohol => 2-Methylbenzaldehyde. 2-Methylbenzyl alcohol + NAD+ <=> 2-Methylbenzaldehyde + NADH + H+ (R05348, EC 1.1.1.90). Catalysed by aryl-alcohol dehydrogenase: adhB.
3-Methylbenzyl alcohol => 3-Methylbenzaldehyde. 3-Methylbenzyl alcohol + NAD+ <=> 3-Methylbenzaldehyde + NADH + H+ (R05347, EC 1.1.1.90). Catalysed by aryl-alcohol dehydrogenase: adhB.
Benzyl alcohol => Benzaldehyde. Benzyl alcohol + NAD+ <=> Benzaldehyde + NADH + H+ (R01763, EC 1.1.1.90). Catalysed by aryl-alcohol dehydrogenase: adhB.
Succinate + 2-Hydroxy-2,4-pentadienoate => 2-Hydroxy-6-oxonona-2,4-diene-1,9-dioate. 2-Hydroxy-2,4-pentadienoate + Succinate <=> 2-Hydroxy-6-oxonona-2,4-diene-1,9-dioate + H2O (R02603, EC 3.7.1.14). Catalysed by 2-hydroxy-6-oxonona-2,4-dienedioate hydrolase: AS9A_0166.
2-Carboxy-2,5-dihydro-5-oxofuran-2-acetate => 2-Oxo-2,3-dihydrofuran-5-acetate. 2-Carboxy-2,5-dihydro-5-oxofuran-2-acetate <=> 2-Oxo-2,3-dihydrofuran-5-acetate + CO2 (R03470, EC 4.1.1.44). Catalysed by 4-carboxymuconolactone decarboxylase: AS9A_0070.
epsilon-Caprolactone => 6-Hydroxyhexanoic acid. epsilon-Caprolactone + H2O <=> 6-Hydroxyhexanoic acid (R03751, EC 3.1.1.83). Catalysed by epsilon-lactone hydrolase: AS9A_2305, AS9A_2387, AS9A_2418, AS9A_3340, AS9A_4211.
3,4-Dihydroxy-9,10-secoandrosta-1,3,5(10)-triene-9,17-dione => 3-Hydroxy-5,9,17-trioxo-4,5:9,10-disecoandrosta-1(10),2-dien-4-oate. 3,4-Dihydroxy-9,10-secoandrosta-1,3,5(10)-triene-9,17-dione + Oxygen <=> 3-Hydroxy-5,9,17-trioxo-4,5:9,10-disecoandrosta-1(10),2-dien-4-oate (R04597, EC 1.13.11.25). Catalysed by 3,4-dihydroxy-9,10-secoandrosta-1,3,5(10)-triene-9,17-dione 4,5-dioxygenase: AS9A_0926.
3-Hydroxy-5,9,17-trioxo-4,5:9,10-disecoandrosta-1(10),2-dien-4-oate => 3-[(3aS,4S,7aS)-7a-Methyl-1,5-dioxo-octahydro-1H-inden-4-yl]propanoate. 3-Hydroxy-5,9,17-trioxo-4,5:9,10-disecoandrosta-1(10),2-dien-4-oate + H2O <=> 3-[(3aS,4S,7aS)-7a-Methyl-1,5-dioxo-octahydro-1H-inden-4-yl]propanoate + (2Z,4Z)-2-Hydroxyhexa-2,4-dienoate (R09883, EC 3.7.1.17). Catalysed by 4,5:9,10-diseco-3-hydroxy-5,9,17-trioxoandrosta-1(10),2-diene-4-oate hydrolase: mhpC (AS9A_0925).
(4R,7R)-4-Isopropenyl-7-methyl-2-oxo-oxepanone => (3R)-6-Hydroxy-3-isopropenyl-heptanoate. (4R,7R)-4-Isopropenyl-7-methyl-2-oxo-oxepanone + H2O <=> (3R)-6-Hydroxy-3-isopropenyl-heptanoate (R06390, EC 3.1.1.83). Catalysed by epsilon-lactone hydrolase: AS9A_2305, AS9A_2387, AS9A_2418, AS9A_3340, AS9A_4211.
3-(3-Hydroxyphenyl)propanoic acid => 3-(2,3-Dihydroxyphenyl)propanoate. 3-(3-Hydroxyphenyl)propanoic acid + Oxygen + NADH + H+ <=> 3-(2,3-Dihydroxyphenyl)propanoate + H2O + NAD+ (R06786, EC 1.14.13.127). Catalysed by 3-(3-hydroxy-phenyl)propionate hydroxylase: mhpA, AS9A_2775, AS9A_2861.
3-(2,3-Dihydroxyphenyl)propanoate => 2-Hydroxy-6-oxonona-2,4-diene-1,9-dioate. 3-(2,3-Dihydroxyphenyl)propanoate + Oxygen <=> 2-Hydroxy-6-oxonona-2,4-diene-1,9-dioate (R04376, EC 1.13.11.16). Catalysed by 2,3-dihydroxyphenylpropionate 1,2-dioxygenase: mhpB.
Phenylpropanoate => cis-3-(Carboxy-ethyl)-3,5-cyclo-hexadiene-1,2-diol. Phenylpropanoate + Oxygen + NADH + H+ <=> cis-3-(Carboxy-ethyl)-3,5-cyclo-hexadiene-1,2-diol + NAD+ (R06782, EC 1.14.12.19). Catalysed by 3-phenylpropionate/trans-cinnamate dioxygenase ferredoxin reductase component: AS9A_2814, rubB, AS9A_3939, AS9A_4288; 3-phenylpropionate/trans-cinnamate dioxygenase ferredoxin component: nirD.
1-Hydroxymethylnaphthalene => 1-Naphthaldehyde. 1-Hydroxymethylnaphthalene + NAD+ <=> 1-Naphthaldehyde + NADH + H+ (R06917, EC 1.1.1.1). Catalysed by alcohol dehydrogenase, propanol-preferring: AS9A_2114, AS9A_3652.
(2-Naphthyl)methanol => 2-Naphthaldehyde. (2-Naphthyl)methanol + NAD+ <=> 2-Naphthaldehyde + NADH + H+ (R06927, EC 1.1.1.1). Catalysed by alcohol dehydrogenase, propanol-preferring: AS9A_2114, AS9A_3652.

The pathway described above: Degradation of aromatic compounds - Hoyosella subflava
KEGG pathway asd01220
Class: Pathway map

Microorganisms are known to be capable of degrading diverse chemical substances including man-made chemicals in the environment that are mostly aromatic compounds. This diagram illustrates combination patterns of reaction modules for biodegradation of aromatic compounds, consisting of three main types of ring dihydroxylation modules, followed by meta- or ortho-cleavage modules, together with an optional preprocessing module for converting methyl group to carboxyl group on the aromatic ring.

Modules complete in this genome
Trans-cinnamate degradation, trans-cinnamate => acetyl-CoA (M00545)
